# Cardiolipin Biosynthesis CL(16:1(9Z)/18:3(9Z,12Z,15Z)/20:4(5Z,8Z,11Z,14Z)/22:0) (SMP0098979, PW100002)

Organism: Drosophila melanogaster
Category: Metabolite Pathway / Metabolic

## Steps
1. NADH + Dihydroxyacetone phosphate + Hydrogen Ion => NAD + Glycerol 3-phosphate; catalyst: Glycerol-3-phosphate dehydrogenase [NAD(+)], cytoplasmic (Gpdh)
2. Palmitoleyl-CoA + Glycerol 3-phosphate => Coenzyme A + LPA(16:1(9Z)/0:0); catalyst: BcDNA.GH07066 (mino)
3. LPA(16:1(9Z)/0:0) + alpha-Linolenoyl-CoA => Coenzyme A + PA(16:1(9Z)/18:3(9Z,12Z,15Z)); catalyst: 1-acyl-sn-glycerol-3-phosphate acyltransferase (Agpat1)
4. Transport: PA(16:1(9Z)/18:3(9Z,12Z,15Z)) [Mitochondrial Outer Membrane] => PA(16:1(9Z)/18:3(9Z,12Z,15Z)) [Mitochondrial Inner Membrane]
5. PA(16:1(9Z)/18:3(9Z,12Z,15Z)) + Cytidine triphosphate => CDP-DG(16:1(9Z)/18:3(9Z,12Z,15Z)) + Pyrophosphate; catalyst: Phosphatidate cytidylyltransferase (CdsA-RA); EC 2.7.7.41
6. CDP-DG(16:1(9Z)/18:3(9Z,12Z,15Z)) + Glycerol 3-phosphate => Cytidine monophosphate + PGP(16:1(9Z)/18:3(9Z,12Z,15Z)); catalyst: CDP-diacylglycerol--glycerol-3-phosphate 3-phosphatidyltransferase (PL D); EC 2.7.8.5
7. Water + PGP(16:1(9Z)/18:3(9Z,12Z,15Z)) => PG(16:1(9Z)/18:3(9Z,12Z,15Z)) + Phosphate; catalyst: Phosphatidylglycerophosphatase and protein-tyrosine phosphatase 1 (PTPMT1)
8. CDP-DG(20:4(5Z,8Z,11Z,14Z)/22:0) + PG(16:1(9Z)/18:3(9Z,12Z,15Z)) => Cytidine monophosphate + CL(16:1(9Z)/18:3(9Z,12Z,15Z)/20:4(5Z,8Z,11Z,14Z)/22:0); catalyst: Probable cardiolipin synthase (CMP-forming) (CLS)

## Linked pathways
Glycolysis via Dihydroxyacetone phosphate

## Proteins
Phosphatidate cytidylyltransferase (CdsA-RA, B6IDT4); BcDNA.GH07066 (mino, Q9Y137); 1-acyl-sn-glycerol-3-phosphate acyltransferase (Agpat1, Q9VYJ4); Glycerol-3-phosphate dehydrogenase [NAD(+)], cytoplasmic (Gpdh, Q9VML0); CDP-diacylglycerol--glycerol-3-phosphate 3-phosphatidyltransferase (PL D, Q9VE36); Phosphatidylglycerophosphatase and protein-tyrosine phosphatase 1 (PTPMT1, Q9VCI6); Probable cardiolipin synthase (CMP-forming) (CLS, Q9VBN4)

## Metabolites
CDP-DG(16:1(9Z)/18:3(9Z,12Z,15Z)); CDP-DG(20:4(5Z,8Z,11Z,14Z)/22:0); CL(16:1(9Z)/18:3(9Z,12Z,15Z)/20:4(5Z,8Z,11Z,14Z)/22:0); Coenzyme A; Cytidine monophosphate; Cytidine triphosphate; Dihydroxyacetone phosphate; Glycerol 3-phosphate; Hydrogen Ion; LPA(16:1(9Z)/0:0); NAD; NADH; PA(16:1(9Z)/18:3(9Z,12Z,15Z)); PG(16:1(9Z)/18:3(9Z,12Z,15Z)); PGP(16:1(9Z)/18:3(9Z,12Z,15Z)); Palmitoleyl-CoA; Phosphate; Pyrophosphate; Water; alpha-Linolenoyl-CoA

## Description
Cardiolipin (CL) is an important component of the inner mitochondrial membrane where it constitutes about 20% of the total lipid composition. It is essential for the optimal function of numerous enzymes that are involved in mitochondrial energy metabolism (Wikipedia). Cardiolipin biosynthesis occurs mainly in the mitochondria, but there also exists an alternative synthesis route for CDP-diacylglycerol that takes place in the endoplasmic reticulum. This second route may supplement this pathway. All membrane-localized enzymes are coloured dark green in the image. First, dihydroxyacetone phosphate (or glycerone phosphate) from glycolysis is used by the cytosolic enzyme glycerol-3-phosphate dehydrogenase [NAD(+)] to synthesize sn-glycerol 3-phosphate. Second, the mitochondrial outer membrane enzyme glycerol-3-phosphate acyltransferase esterifies an acyl-group to the sn-1 position of sn-glycerol 3-phosphate to form 1-acyl-sn-glycerol 3-phosphate (lysophosphatidic acid or LPA). Third, the enzyme 1-acyl-sn-glycerol-3-phosphate acyltransferase converts LPA into phosphatidic acid (PA or 1,2-diacyl-sn-glycerol 3-phosphate) by esterifying an acyl-group to the sn-2 position of the glycerol backbone. PA is then transferred to the inner mitochondrial membrane to continue cardiolipin synthesis. Fourth, magnesium-dependent phosphatidate cytidylyltransferase catalyzes the conversion of PA into CDP-diacylglycerol. Fifth, CDP-diacylglycerol--glycerol-3-phosphate 3-phosphatidyltransferase synthesizes phosphatidylglycerophosphate (PGP). Sixth, phosphatidylglycerophosphatase and protein-tyrosine phosphatase dephosphorylates PGP to form phosphatidylglycerol (PG). Last, cardiolipin synthase catalyzes the synthesis of cardiolipin by transferring a phosphatidyl group from a second CDP-diacylglycerol to PG. It requires a divalent metal cation cofactor.

## References
PMID 21676256, PMID 22409430, PMID 21985965, PMID 10731132, PMID 12537568, PMID 12537572